A KEGG organism pathway
Organism: Acinetobacter baumannii BJAB0868 (Prokaryotes > Bacteria > other Gammaproteobacteria > Acinetobacter)
Derived from the reference map by orthology, which does not show that the pathway is active here.
Only part of this genome's gene assignments is listed here.

Reactions:
- L-Tyrosine => L-Tyrosyl-tRNA(Tyr). ATP + L-Tyrosine + tRNA(Tyr) <=> AMP + Diphosphate + L-Tyrosyl-tRNA(Tyr) (R02918, EC 6.1.1.1). Catalysed by tyrosyl-tRNA synthetase: BJAB0868_00003.
- L-Alanine => L-Alanyl-tRNA. ATP + L-Alanine + tRNA(Ala) <=> AMP + Diphosphate + L-Alanyl-tRNA (R03038, EC 6.1.1.7). Catalysed by alanyl-tRNA synthetase: BJAB0868_01270.
- L-Arginine => L-Arginyl-tRNA(Arg). ATP + L-Arginine + tRNA(Arg) <=> AMP + Diphosphate + L-Arginyl-tRNA(Arg) (R03646, EC 6.1.1.19). Catalysed by arginyl-tRNA synthetase: BJAB0868_00180.
- L-Asparaginyl-tRNA(Asn) => L-Aspartyl-tRNA(Asn). L-Asparaginyl-tRNA(Asn) + L-Glutamate + Orthophosphate + ADP <=> L-Aspartyl-tRNA(Asn) + L-Glutamine + ATP + H2O (R04212, EC 6.3.5.6). Catalysed by aspartyl-tRNA(Asn)/glutamyl-tRNA(Gln) amidotransferase subunit A: BJAB0868_03076; aspartyl-tRNA(Asn)/glutamyl-tRNA(Gln) amidotransferase subunit B: BJAB0868_03077; aspartyl-tRNA(Asn)/glutamyl-tRNA(Gln) amidotransferase subunit C: BJAB0868_03075.
- L-Cysteine => L-Cysteinyl-tRNA(Cys). ATP + L-Cysteine + tRNA(Cys) <=> AMP + Diphosphate + L-Cysteinyl-tRNA(Cys) (R03650, EC 6.1.1.16). Catalysed by cysteinyl-tRNA synthetase: BJAB0868_01342.
- L-Glutamine => Glutaminyl-tRNA. ATP + L-Glutamine + tRNA(Gln) <=> AMP + Diphosphate + Glutaminyl-tRNA (R03652, EC 6.1.1.18). Catalysed by glutaminyl-tRNA synthetase: BJAB0868_02345.
- Glutaminyl-tRNA => L-Glutamyl-tRNA(Gln). Glutaminyl-tRNA + L-Glutamate + Orthophosphate + ADP <=> L-Glutamyl-tRNA(Gln) + L-Glutamine + ATP + H2O (R03905, EC 6.3.5.7). Catalysed by aspartyl-tRNA(Asn)/glutamyl-tRNA(Gln) amidotransferase subunit A: BJAB0868_03076; aspartyl-tRNA(Asn)/glutamyl-tRNA(Gln) amidotransferase subunit B: BJAB0868_03077; aspartyl-tRNA(Asn)/glutamyl-tRNA(Gln) amidotransferase subunit C: BJAB0868_03075.
- Glycine => Glycyl-tRNA(Gly). ATP + Glycine + tRNA(Gly) <=> AMP + Diphosphate + Glycyl-tRNA(Gly) (R03654, EC 6.1.1.14). Catalysed by glycyl-tRNA synthetase alpha chain: BJAB0868_03365; glycyl-tRNA synthetase beta chain: BJAB0868_03366.
- L-Histidine => L-Histidyl-tRNA(His). ATP + L-Histidine + tRNA(His) <=> AMP + Diphosphate + L-Histidyl-tRNA(His) (R03655, EC 6.1.1.21). Catalysed by histidyl-tRNA synthetase: BJAB0868_00561.
- L-Isoleucine => L-Isoleucyl-tRNA(Ile). ATP + L-Isoleucine + tRNA(Ile) <=> AMP + Diphosphate + L-Isoleucyl-tRNA(Ile) (R03656, EC 6.1.1.5). Catalysed by isoleucyl-tRNA synthetase: BJAB0868_00058.
- L-Leucine => L-Leucyl-tRNA. ATP + L-Leucine + tRNA(Leu) <=> AMP + Diphosphate + L-Leucyl-tRNA (R03657, EC 6.1.1.4). Catalysed by leucyl-tRNA synthetase: BJAB0868_00598.
- L-Lysine => L-Lysyl-tRNA. ATP + L-Lysine + tRNA(Lys) <=> AMP + Diphosphate + L-Lysyl-tRNA (R03658, EC 6.1.1.6). Catalysed by lysyl-tRNA synthetase, class II: BJAB0868_01110.
- L-Methionine => L-Methionyl-tRNA. ATP + L-Methionine + tRNA(Met) <=> AMP + Diphosphate + L-Methionyl-tRNA (R03659, EC 6.1.1.10). Catalysed by methionyl-tRNA synthetase: BJAB0868_00795.
- L-Methionyl-tRNA + 10-Formyltetrahydrofolate <=> Tetrahydrofolate + N-Formylmethionyl-tRNA (R03940, EC 2.1.2.9). Catalysed by methionyl-tRNA formyltransferase: BJAB0868_03704.
- L-Phenylalanine => L-Phenylalanyl-tRNA(Phe). ATP + L-Phenylalanine + tRNA(Phe) <=> AMP + Diphosphate + L-Phenylalanyl-tRNA(Phe) (R03660, EC 6.1.1.20). Catalysed by phenylalanyl-tRNA synthetase alpha chain: BJAB0868_00656; phenylalanyl-tRNA synthetase beta chain: BJAB0868_00657.
- L-Proline => L-Prolyl-tRNA(Pro). ATP + L-Proline + tRNA(Pro) <=> AMP + Diphosphate + L-Prolyl-tRNA(Pro) (R03661, EC 6.1.1.15). Catalysed by prolyl-tRNA synthetase: BJAB0868_03109.
- L-Serine => L-Seryl-tRNA(Ser). ATP + L-Serine + tRNA(Ser) <=> AMP + Diphosphate + L-Seryl-tRNA(Ser) (R03662, EC 6.1.1.11). Catalysed by seryl-tRNA synthetase: BJAB0868_02945.
- L-Threonine => L-Threonyl-tRNA(Thr). ATP + L-Threonine + tRNA(Thr) <=> AMP + Diphosphate + L-Threonyl-tRNA(Thr) (R03663, EC 6.1.1.3). Catalysed by threonyl-tRNA synthetase: BJAB0868_00646.
- L-Tryptophan => L-Tryptophanyl-tRNA(Trp). ATP + L-Tryptophan + tRNA(Trp) <=> AMP + Diphosphate + L-Tryptophanyl-tRNA(Trp) (R03664, EC 6.1.1.2). Catalysed by tryptophanyl-tRNA synthetase: BJAB0868_02918.
- L-Valine => L-Valyl-tRNA(Val). ATP + L-Valine + tRNA(Val) <=> AMP + Diphosphate + L-Valyl-tRNA(Val) (R03665, EC 6.1.1.9). Catalysed by valyl-tRNA synthetase: BJAB0868_02961.
- L-Aspartate => L-Aspartyl-tRNA(Asp). tRNA(Asp) + L-Aspartate + ATP <=> L-Aspartyl-tRNA(Asp) + Diphosphate + AMP (R05577, EC 6.1.1.12). Catalysed by aspartyl-tRNA synthetase: BJAB0868_03191.
- L-Glutamate => L-Glutamyl-tRNA(Glu). tRNA(Glu) + L-Glutamate + ATP <=> L-Glutamyl-tRNA(Glu) + Diphosphate + AMP (R05578, EC 6.1.1.17). Catalysed by glutamyl-tRNA synthetase: BJAB0868_03453.
- L-Serine => L-Seryl-tRNA(Sec). ATP + L-Serine + tRNA(Sec) <=> AMP + Diphosphate + L-Seryl-tRNA(Sec) (R08218, EC 6.1.1.11). Catalysed by seryl-tRNA synthetase: BJAB0868_02945.

Other genes on the map:
- BJAB0868_tRNA1: tRNA-Ala [K14218]
- BJAB0868_tRNA20: tRNA-Ala [K14218]
- BJAB0868_tRNA4: tRNA-Ala [K14218]
- BJAB0868_tRNA60: tRNA-Ala [K14218]
- BJAB0868_tRNA62: tRNA-Ala [K14218]
- BJAB0868_tRNA68: tRNA-Ala [K14218]
- BJAB0868_tRNA8: tRNA-Ala [K14218]
- BJAB0868_tRNA22: tRNA-Arg [K14219]
- BJAB0868_tRNA31: tRNA-Arg [K14219]
- BJAB0868_tRNA41: tRNA-Arg [K14219]
- BJAB0868_tRNA51: tRNA-Arg [K14219]
- BJAB0868_tRNA52: tRNA-Arg [K14219]
- BJAB0868_tRNA64: tRNA-Arg [K14219]
- BJAB0868_tRNA65: tRNA-Arg [K14219]
- BJAB0868_tRNA66: tRNA-Arg [K14219]
- BJAB0868_tRNA42: tRNA-Asn [K14220]
- BJAB0868_tRNA43: tRNA-Asn [K14220]
- BJAB0868_tRNA44: tRNA-Asn [K14220]
- BJAB0868_tRNA46: tRNA-Asn [K14220]
- BJAB0868_tRNA54: tRNA-Asp [K14221]
- BJAB0868_tRNA56: tRNA-Asp [K14221]
- BJAB0868_tRNA57: tRNA-Asp [K14221]
- BJAB0868_tRNA48: tRNA-Cys [K14222]
- BJAB0868_tRNA25: tRNA-Gln [K14223]
- BJAB0868_tRNA26: tRNA-Gln [K14223]
- BJAB0868_tRNA27: tRNA-Gln [K14223]
- BJAB0868_tRNA28: tRNA-Gln [K14223]
- BJAB0868_tRNA32: tRNA-Glu [K14224]
- BJAB0868_tRNA69: tRNA-Glu [K14224]
- BJAB0868_tRNA70: tRNA-Glu [K14224]
- BJAB0868_tRNA71: tRNA-Glu [K14224]
- BJAB0868_tRNA11: tRNA-Gly [K14225]
- BJAB0868_tRNA35: tRNA-Gly [K14225]
- BJAB0868_tRNA5: tRNA-Gly [K14225]
- BJAB0868_tRNA6: tRNA-Gly [K14225]
- BJAB0868_tRNA23: tRNA-His [K14226]
- BJAB0868_tRNA19: tRNA-Ile [K14227]
- BJAB0868_tRNA2: tRNA-Ile [K14227]
- BJAB0868_tRNA3: tRNA-Ile [K14227]
- BJAB0868_tRNA61: tRNA-Ile [K14227]
- BJAB0868_tRNA63: tRNA-Ile [K14227]
- BJAB0868_tRNA7: tRNA-Ile [K14227]
- BJAB0868_tRNA14: tRNA-Leu [K14228]
- BJAB0868_tRNA38: tRNA-Leu [K14228]
- BJAB0868_tRNA40: tRNA-Leu [K14228]
- BJAB0868_tRNA49: tRNA-Leu [K14228]
- BJAB0868_tRNA50: tRNA-Leu [K14228]
- BJAB0868_tRNA59: tRNA-Leu [K14228]
- BJAB0868_tRNA17: tRNA-Lys [K14229]
- BJAB0868_tRNA18: tRNA-Lys [K14229]
- BJAB0868_tRNA15: tRNA-Met [K14230]
- BJAB0868_tRNA16: tRNA-Met [K14230]
- BJAB0868_tRNA29: tRNA-Met [K14230]
- BJAB0868_tRNA30: tRNA-Met [K14230]
- BJAB0868_tRNA34: tRNA-Met [K14230]
- BJAB0868_tRNA36: tRNA-Met [K14230]
- BJAB0868_tRNA72: tRNA-Phe [K14231]
- BJAB0868_tRNA73: tRNA-Phe [K14231]
- BJAB0868_tRNA21: tRNA-Pro [K14232]
- BJAB0868_tRNA24: tRNA-Pro [K14232]
- BJAB0868_tRNA33: tRNA-Ser [K14233]
- BJAB0868_tRNA47: tRNA-Ser [K14233]
- BJAB0868_tRNA67: tRNA-Ser [K14233]
- BJAB0868_tRNA74: tRNA-Ser [K14233]
- BJAB0868_tRNA12: tRNA-Thr [K14234]
- BJAB0868_tRNA75: tRNA-Thr [K14234]
- BJAB0868_tRNA9: tRNA-Thr [K14234]
- BJAB0868_tRNA13: tRNA-Trp [K14235]
- BJAB0868_tRNA37: tRNA-Trp [K14235]
- BJAB0868_tRNA39: tRNA-Trp [K14235]
- BJAB0868_tRNA10: tRNA-Tyr [K14236]
- BJAB0868_tRNA45: tRNA-Val [K14237]
- BJAB0868_tRNA53: tRNA-Val [K14237]
- BJAB0868_tRNA55: tRNA-Val [K14237]
- BJAB0868_tRNA58: tRNA-Val [K14237]

Name of this pathway: Aminoacyl-tRNA biosynthesis - Acinetobacter baumannii BJAB0868
KEGG pathway abaj00970
Class: Genetic Information Processing > Translation
